One subsystem of AGORA2 Enterococcus faecalis TUSoD Ef11, a genome-scale metabolic model of Enterococcus faecalis TUSoD Ef11, version 2.01: 176 reactions and 60 genes (part 2 of 2).

91. isotetradecanoyl-phosphatidate cytidylyltransferase, EC 2.7.7.41
   CTP + H+ + 1,2-diisotetradecanoyl-sn-glycerol 3-phosphate (12-methyl-tridecanoyl, iso-C14) → CDP-1,2-diisotetradecanoylglycerol (12-methyl-tridecanoyl, iso-C14) + Diphosphate  (cytosol)
   Genes: HMPREF0347_RS13095 or WP_002359680.1

92. isotetradecanoyl-CDPdiacylglycerolsn-glycerol-3-phosphate 3-phosphatidyltransferase, EC 2.7.8.5
   CDP-1,2-diisotetradecanoylglycerol (12-methyl-tridecanoyl, iso-C14) + Glycerol 3-phosphate → CMP + H+ + Phosphatidylglycerophosphate (12-methyltridecanoyl, iso-C14)  (cytosol)
   Genes: HMPREF0347_RS18160 or WP_002365382.1

93. isotetradecanoyl-Phosphatidylglycerophosphate phosphohydrolase, EC 3.1.3.27
   H2O + Phosphatidylglycerophosphate (12-methyltridecanoyl, iso-C14) → Phosphatidylglycerol (12-methyltridecanoyl, iso-C14) + phosphate  (cytosol)
   Genes: WP_002355457.1

94. isopentadecanoyl-glycerol-3-phosphate O-acyltransferase, EC 2.3.1.15
   Glycerol 3-phosphate + H+ + fa3coa,Iso-C15:0 CoA Isopentadecanoyl-CoA → 1-isopentadecanoyl-sn-glycerol 3-phosphate (13-methyl-tetradecanoyl, iso-C15) + CoA  (cytosol)
   Genes: WP_002360243.1 or (HMPREF0347_RS17970 and HMPREF0347_RS16215)

95. isopentadecanoyl-1-acylglycerol-3-phosphate O-acyltransferase, EC 2.3.1.51
   1-isopentadecanoyl-sn-glycerol 3-phosphate (13-methyl-tetradecanoyl, iso-C15) + fa3coa,Iso-C15:0 CoA Isopentadecanoyl-CoA → CoA + H+ + 1,2-diisopentadecanoyl-sn-glycerol 3-phosphate (13-methyl-tetradecanoyl, iso-C15)  (cytosol)
   Genes: HMPREF0347_RS12350 or WP_002356461.1

96. isopentadecanoyl-phosphatidate cytidylyltransferase, EC 2.7.7.41
   CTP + H+ + 1,2-diisopentadecanoyl-sn-glycerol 3-phosphate (13-methyl-tetradecanoyl, iso-C15) → CDP-1,2-diisopentadecanoylglycerol (13-methyl-tetradecanoyl, iso-C15) + Diphosphate  (cytosol)
   Genes: HMPREF0347_RS13095 or WP_002359680.1

97. isopentadecanoyl-CDPdiacylglycerolsn-glycerol-3-phosphate 3-phosphatidyltransferase, EC 2.7.8.5
   CDP-1,2-diisopentadecanoylglycerol (13-methyl-tetradecanoyl, iso-C15) + Glycerol 3-phosphate → CMP + H+ + Phosphatidylglycerophosphate (13-methyltetradecanoyl, iso-C15)  (cytosol)
   Genes: WP_002365382.1 or HMPREF0347_RS18160

98. isopentadecanoyl-Phosphatidylglycerophosphate phosphohydrolase, EC 3.1.3.27
   H2O + Phosphatidylglycerophosphate (13-methyltetradecanoyl, iso-C15) → Phosphatidylglycerol (13-methyltetradecanoyl, iso-C15) + phosphate  (cytosol)
   Genes: WP_002355457.1

99. isohexadecanoyl-glycerol-3-phosphate O-acyltransferase, EC 2.3.1.15
   Glycerol 3-phosphate + H+ + fa6coa,Iso-C16:0 CoA Isohexadecanoyl-CoA → 1-isohexadecanoyl-sn-glycerol 3-phosphate (14-methyl-pentadecanoyl, iso-C16) + CoA  (cytosol)
   Genes: WP_002360243.1 or (HMPREF0347_RS16215 and HMPREF0347_RS17970)

100. isohexadecanoyl-1-acylglycerol-3-phosphate O-acyltransferase, EC 2.3.1.51
   1-isohexadecanoyl-sn-glycerol 3-phosphate (14-methyl-pentadecanoyl, iso-C16) + fa6coa,Iso-C16:0 CoA Isohexadecanoyl-CoA → CoA + H+ + 1,2-diisohexadecanoyl-sn-glycerol 3-phosphate (14-methyl-pentadecanoyl, iso-C16)  (cytosol)
   Genes: WP_002356461.1 or HMPREF0347_RS12350

101. isohexadecanoyl-phosphatidate cytidylyltransferase, EC 2.7.7.41
   CTP + H+ + 1,2-diisohexadecanoyl-sn-glycerol 3-phosphate (14-methyl-pentadecanoyl, iso-C16) → CDP-1,2-diisohexadecanoylglycerol (14-methyl-pentadecanoyl, iso-C16) + Diphosphate  (cytosol)
   Genes: WP_002359680.1 or HMPREF0347_RS13095

102. isohexadecanoyl-CDPdiacylglycerolsn-glycerol-3-phosphate 3-phosphatidyltransferase, EC 2.7.8.5
   CDP-1,2-diisohexadecanoylglycerol (14-methyl-pentadecanoyl, iso-C16) + Glycerol 3-phosphate → CMP + H+ + Phosphatidylglycerophosphate (14-methylpentadecanoyl, iso-C16)  (cytosol)
   Genes: HMPREF0347_RS18160 or WP_002365382.1

103. isohexadecanoyl-Phosphatidylglycerophosphate phosphohydrolase, EC 3.1.3.27
   H2O + Phosphatidylglycerophosphate (14-methylpentadecanoyl, iso-C16) → Phosphatidylglycerol (14-methylpentadecanoyl, iso-C16) + phosphate  (cytosol)
   Genes: WP_002355457.1

104. isoheptadecanoyl-glycerol-3-phosphate O-acyltransferase, EC 2.3.1.15
   Glycerol 3-phosphate + fa11coa, Iso-C17:0 CoA Isoheptadecanoyl-CoA → 1-isoheptadecanoyl-sn-glycerol 3-phosphate (15-methyl-hexadecanoyl, iso-C17) + CoA  (cytosol)
   Genes: WP_002360243.1 or (HMPREF0347_RS17970 and HMPREF0347_RS16215)

105. isoheptadecanoyl-1-acylglycerol-3-phosphate O-acyltransferase, EC 2.3.1.51
   1-isoheptadecanoyl-sn-glycerol 3-phosphate (15-methyl-hexadecanoyl, iso-C17) + fa11coa, Iso-C17:0 CoA Isoheptadecanoyl-CoA → CoA + 1,2-diisoheptadecanoyl-sn-glycerol 3-phosphate (15-methyl-hexadecanoyl, iso-C17)  (cytosol)
   Genes: WP_002356461.1 or HMPREF0347_RS12350

106. isoheptadecanoyl-phosphatidate cytidylyltransferase, EC 2.7.7.41
   CTP + H+ + 1,2-diisoheptadecanoyl-sn-glycerol 3-phosphate (15-methyl-hexadecanoyl, iso-C17) → CDP-1,2-diisoheptadecanoylglycerol (15-methyl-hexadecanoyl, iso-C17) + Diphosphate  (cytosol)
   Genes: WP_002359680.1 or HMPREF0347_RS13095

107. isoheptadecanoyl-CDPdiacylglycerolsn-glycerol-3-phosphate 3-phosphatidyltransferase, EC 2.7.8.5
   CDP-1,2-diisoheptadecanoylglycerol (15-methyl-hexadecanoyl, iso-C17) + Glycerol 3-phosphate → CMP + H+ + Phosphatidylglycerophosphate (15-methyl-hexadecanoyl, iso-C17)  (cytosol)
   Genes: WP_002365382.1 or HMPREF0347_RS18160

108. isoheptadecanoyl-Phosphatidylglycerophosphate phosphohydrolase, EC 3.1.3.27
   H2O + Phosphatidylglycerophosphate (15-methyl-hexadecanoyl, iso-C17) → Phosphatidylglycerol (15-methyl-hexadecanoyl, iso-C17) + phosphate  (cytosol)
   Genes: WP_002355457.1

109. isoheptadecanoyl-CDPdiacylglycerol-serine O-phosphatidyltransferase, EC 2.7.8.8
   CDP-1,2-diisoheptadecanoylglycerol (15-methyl-hexadecanoyl, iso-C17) + L-serine → CMP + H+ + Phosphatidylserine (15-methyl-hexadecanoyl, iso-C17)  (cytosol)

110. isoheptadecanoyl-phosphatidylserine decarboxylase, EC 4.1.1.65
   H+ + Phosphatidylserine (15-methyl-hexadecanoyl, iso-C17) → CO2 + Phosphatidylethanolamine (15-methyl-hexadecanoyl, iso-C17)  (cytosol)

111. isoheptadecanoyl-phosphatidic acid phosphatase, EC 3.1.3.4
   H2O + 1,2-diisoheptadecanoyl-sn-glycerol 3-phosphate (15-methyl-hexadecanoyl, iso-C17) → 1,2-Diisoheptadecanoyl-sn-glycerol + phosphate  (cytosol)

112. isoheptadecanoyl-Diacylglycerol kinase, EC 2.7.1.107
   1,2-Diisoheptadecanoyl-sn-glycerol + ATP → ADP + H+ + 1,2-diisoheptadecanoyl-sn-glycerol 3-phosphate (15-methyl-hexadecanoyl, iso-C17)  (cytosol)
   Genes: WP_002356498.1 or WP_002356519.1 or HMPREF0347_RS13445 or WP_002389614.1 or WP_002355572.1

113. glycerol-3-phosphate cytidylyltransferase, EC 2.7.7.39
   CTP + Glycerol 3-phosphate + H+ → CDPglycerol + Diphosphate  (cytosol)

114. Glycerol-3-Phosphate Dehydrogenase (NAD), EC 1.1.1.94
   Glycerol 3-phosphate + NAD+ ⇌ Dihydroxyacetone phosphate + H+ + NADH  (cytosol)
   Genes: HMPREF0347_RS15700 or HMPREF0347_RS15700

115. Alkaline Phosphatase, EC 3.1.3.1
   Dihydroxyacetone phosphate + H2O → glycerone + phosphate  (cytosol)
   Genes: WP_002365280.1 or HMPREF0347_RS11345

116. glycerol-3-phosphate dehydrogenase (NADP), EC 1.1.1.94
   Glycerol 3-phosphate + NADP+ → Dihydroxyacetone phosphate + H+ + NADPH  (cytosol)
   Genes: HMPREF0347_RS15700 or HMPREF0347_RS15700

117. glycerol 3 phosphate oxidase, EC 1.1.3.21
   Glycerol 3-phosphate + O2 → Dihydroxyacetone phosphate + Hydrogen peroxide  (cytosol)
   Genes: HMPREF0347_RS15240 or WP_002365802.1

118. N-Acyl-L-amino-acid amidohydrolase
   N-Acyl-L-amino acid + H2O ⇌ R total + H+ + L-2-Amino acid  (cytosol)
   Genes: WP_002367472.1

119. apolipoprotein N acyl transferase, EC 2.3.1.-
   Acetyl-CoA + H2O + 2,3,4,5-Tetrahydrodipicolinate ⇌ N Acetyl L 2 amino 6 oxopimelate + CoA  (cytosol)
   Genes: 553209.3.838.peg

120. CTP:D-fructose-6-phosphate 1-phosphotransferase
   CTP + D-Fructose 6-phosphate ⇌ CDP + D-Fructose 1,6-bisphosphate + H+  (cytosol)
   Genes: HMPREF0347_RS19290

121. diacylglycerol kinase (n-C12:0), EC 2.7.1.107
   1,2-Diacyl-sn-glycerol (didodecanoyl, n-C12:0) + ATP → ADP + H+ + 1,2-didodecanoyl-sn-glycerol 3-phosphate  (cytosol)
   Genes: HMPREF0347_RS13445 or WP_002356519.1 or WP_002356498.1 or WP_002355572.1 or WP_002389614.1

122. diacylglycerol kinase (n-C14:0), EC 2.7.1.107
   1,2-Diacyl-sn-glycerol (ditetradecanoyl, n-C14:0) + ATP → ADP + H+ + 1,2-ditetradecanoyl-sn-glycerol 3-phosphate  (cytosol)
   Genes: WP_002389614.1 or WP_002355572.1 or WP_002356498.1 or WP_002356519.1 or HMPREF0347_RS13445

123. diacylglycerol kinase (n-C14:1), EC 2.7.1.107
   1,2-Diacyl-sn-glycerol (ditetradec-7-enoyl, n-C14:1) + ATP → ADP + H+ + 1,2-ditetradec-7-enoyl-sn-glycerol 3-phosphate  (cytosol)
   Genes: WP_002355572.1 or WP_002389614.1 or HMPREF0347_RS13445 or WP_002356498.1 or WP_002356519.1

124. diacylglycerol kinase (n-C16:0), EC 2.7.1.107
   1,2-Diacyl-sn-glycerol (dihexadecanoyl, n-C16:0) + ATP → ADP + H+ + 1,2-dihexadecanoyl-sn-glycerol 3-phosphate  (cytosol)
   Genes: WP_002356498.1 or WP_002356519.1 or HMPREF0347_RS13445 or WP_002389614.1 or WP_002355572.1

125. diacylglycerol kinase (n-C16:1), EC 2.7.1.107
   1,2-Diacyl-sn-glycerol (dihexadec-9-enoyl, n-C16:1) + ATP → ADP + H+ + 1,2-dihexadec-9-enoyl-sn-glycerol 3-phosphate  (cytosol)
   Genes: WP_002389614.1 or WP_002355572.1 or WP_002356498.1 or WP_002356519.1 or HMPREF0347_RS13445

126. diacylglycerol kinase (n-C18:1), EC 2.7.1.107
   1,2-Diacyl-sn-glycerol (dioctadec-11-enoyl, n-C18:1) + ATP → ADP + H+ + 1,2-dioctadec-11-enoyl-sn-glycerol 3-phosphate  (cytosol)
   Genes: WP_002389614.1 or WP_002355572.1 or WP_002356498.1 or WP_002356519.1 or HMPREF0347_RS13445

127. Ethanolamine-Phosphate Cytidylyltransferase, EC 2.7.7.14
   (2-Aminoethyl)phosphonate + CTP + H+ → CMP-2-aminoethylphosphonate + Diphosphate  (cytosol)
   Genes: HMPREF0347_RS11755

128. Glycerophosphodiester Phosphodiesterase (Glycerophosphocholine), EC 3.1.4.2, 3.1.4.46
   sn-Glycero-3-phosphocholine + H2O → Choline + Glycerol 3-phosphate + H+  (cytosol)
   Genes: WP_002388816.1 or WP_002389177.1 or HMPREF0347_RS15345 or WP_002365788.1 or HMPREF0347_RS14385 or HMPREF0347_RS11130

129. Choline dehydrogenase (NADP)
   Choline + NADP+ ⇌ betaine aldehyde + H+ + NADPH  (cytosol)
   Genes: HMPREF0347_RS10620 or WP_002354901.1 or HMPREF0347_RS16245 or WP_002363992.1

130. Choline Kinase, EC 2.7.1.32
   ATP + Choline → ADP + choline phosphate(1-) + H+  (cytosol)
   Genes: WP_002355780.1 or HMPREF0347_RS10600

131. anteisopentadecanoyl-Diacylglycerol kinase, EC 2.7.1.107
   1,2-Dianteisopentadecanoyl-sn-glycerol + ATP → ADP + H+ + 1,2-dianteisopentadecanoyl-sn-glycerol 3-phosphate (12-methyl-tetradecanoyl, anteiso-C15)  (cytosol)
   Genes: WP_002389614.1 or WP_002355572.1 or WP_002356498.1 or WP_002356519.1 or HMPREF0347_RS13445

132. isohexadecanoyl-Diacylglycerol kinase, EC 2.7.1.107
   1,2-Diisohexadecanoyl-sn-glycerol + ATP → ADP + H+ + 1,2-diisohexadecanoyl-sn-glycerol 3-phosphate (14-methyl-pentadecanoyl, iso-C16)  (cytosol)
   Genes: WP_002389614.1 or WP_002355572.1 or WP_002356519.1 or WP_002356498.1 or HMPREF0347_RS13445

133. isopentadecanoyl-Diacylglycerol kinase, EC 2.7.1.107
   1,2-Diisopentadecanoyl-sn-glycerol + ATP → ADP + H+ + 1,2-diisopentadecanoyl-sn-glycerol 3-phosphate (13-methyl-tetradecanoyl, iso-C15)  (cytosol)
   Genes: WP_002356519.1 or WP_002356498.1 or HMPREF0347_RS13445 or WP_002389614.1 or WP_002355572.1

134. isotetradecanoyl-Diacylglycerol kinase, EC 2.7.1.107
   1,2-Diisotetradecanoyl-sn-glycerol + ATP → ADP + H+ + 1,2-diisotetradecanoyl-sn-glycerol 3-phosphate (12-methyl-tridecanoyl, iso-C14)  (cytosol)
   Genes: HMPREF0347_RS13445 or WP_002356498.1 or WP_002356519.1 or WP_002355572.1 or WP_002389614.1

135. Lysolecithin 2,3-acylmutase
   2-Acyl-Sn-Glycero-3-Phosphocholine ⇌ lysophosphatidylcholine  (cytosol)
   Genes: HMPREF0347_RS13380 or WP_002356936.1 or HMPREF0347_RS14430 or HMPREF0347_RS19595

136. Lysophospholipase L1 (2-acylglycerophosphoethanolamine, n-C12:0), EC 3.1.1.5
   1-Acyl-sn-glycero-3-phosphoethanolamine (n-C12:0) + H2O → laurate + sn-Glycero-3-phosphoethanolamine + H+  (cytosol)
   Genes: WP_002389382.1 or HMPREF0347_RS17500 or HMPREF0347_RS21530

137. Glycerophosphodiester phosphodiesterase (Glycerophosphoethanolamine), EC 3.1.4.46
   sn-Glycero-3-phosphoethanolamine + H2O → Ethanolamine + Glycerol 3-phosphate + H+  (cytosol)
   Genes: HMPREF0347_RS15345 or HMPREF0347_RS14385 or WP_002365788.1 or HMPREF0347_RS11130 or WP_002388816.1 or WP_002389177.1

138. Lysophospholipase L1 (2-acylglycerophosphoethanolamine, n-C14:0), EC 3.1.1.5
   1-Acyl-sn-glycero-3-phosphoethanolamine (n-C14:0) + H2O → sn-Glycero-3-phosphoethanolamine + H+ + tetradecanoate (n-C14:0)  (cytosol)
   Genes: HMPREF0347_RS21530 or HMPREF0347_RS17500 or WP_002389382.1

139. Lysophospholipase L1 (2-acylglycerophosphoethanolamine, n-C14:1), EC 3.1.1.5
   1-Acyl-sn-glycero-3-phosphoethanolamine (n-C14:1) + H2O → sn-Glycero-3-phosphoethanolamine + H+ + tetradecenoate (n-C14:1)  (cytosol)
   Genes: HMPREF0347_RS17500 or HMPREF0347_RS21530 or WP_002389382.1

140. Lysophospholipase L1 (2-acylglycerophosphoethanolamine, n-C16:0), EC 3.1.1.5
   1-Acyl-sn-glycero-3-phosphoethanolamine (n-C16:0) + H2O → sn-Glycero-3-phosphoethanolamine + H+ + Hexadecanoate (n-C16:0)  (cytosol)
   Genes: WP_002389382.1 or HMPREF0347_RS17500 or HMPREF0347_RS21530

141. Lysophospholipase L1 (2-acylglycerophosphoethanolamine, n-C16:1), EC 3.1.1.5
   1-Acyl-sn-glycero-3-phosphoethanolamine (n-C16:1) + H2O → sn-Glycero-3-phosphoethanolamine + H+ + Hexadecenoate (n-C16:1)  (cytosol)
   Genes: WP_002389382.1 or HMPREF0347_RS21530 or HMPREF0347_RS17500

142. Lysophospholipase L1 (2-acylglycerophosphoethanolamine, n-C18:0), EC 3.1.1.5
   1-Acyl-sn-glycero-3-phosphoethanolamine (n-C18:0) + H2O → sn-Glycero-3-phosphoethanolamine + H+ + octadecanoate (n-C18:0)  (cytosol)
   Genes: HMPREF0347_RS21530 or HMPREF0347_RS17500 or WP_002389382.1

143. Lysophospholipase L1 (2-acylglycerophosphoethanolamine, n-C18:1), EC 3.1.1.5
   1-Acyl-sn-glycero-3-phosphoethanolamine (n-C18:1) + H2O → sn-Glycero-3-phosphoethanolamine + H+ + octadecenoate (n-C18:1)  (cytosol)
   Genes: HMPREF0347_RS21530 or HMPREF0347_RS17500 or WP_002389382.1

144. Lysophospholipase L1 (2-acylglycerophosphoglycerol, n-C12:0), EC 3.1.1.5
   1-Acyl-sn-glycero-3-phosphoglycerol (n-C12:0) + H2O → laurate + Glycerophosphoglycerol + H+  (cytosol)
   Genes: WP_002389382.1 or HMPREF0347_RS17500 or HMPREF0347_RS21530

145. Glycerophosphodiester phosphodiesterase (Glycerophosphoglycerol), EC 3.1.4.46
   Glycerophosphoglycerol + H2O → Glycerol 3-phosphate + Glycerol + H+  (cytosol)
   Genes: WP_002389177.1 or WP_002388816.1 or WP_002365788.1 or HMPREF0347_RS14385 or HMPREF0347_RS11130 or HMPREF0347_RS15345

146. Lysophospholipase L1 (2-acylglycerophosphoglycerol, n-C14:0), EC 3.1.1.5
   1-Acyl-sn-glycero-3-phosphoglycerol (n-C14:0) + H2O → Glycerophosphoglycerol + H+ + tetradecanoate (n-C14:0)  (cytosol)
   Genes: HMPREF0347_RS17500 or HMPREF0347_RS21530 or WP_002389382.1

147. Lysophospholipase L1 (2-acylglycerophosphoglycerol, n-C14:1), EC 3.1.1.5
   1-Acyl-sn-glycero-3-phosphoglycerol (n-C14:1) + H2O → Glycerophosphoglycerol + H+ + tetradecenoate (n-C14:1)  (cytosol)
   Genes: HMPREF0347_RS21530 or HMPREF0347_RS17500 or WP_002389382.1

148. Lysophospholipase L1 (2-acylglycerophosphoglycerol, n-C16:0), EC 3.1.1.5
   1-Acyl-sn-glycero-3-phosphoglycerol (n-C16:0) + H2O → Glycerophosphoglycerol + H+ + Hexadecanoate (n-C16:0)  (cytosol)
   Genes: WP_002389382.1 or HMPREF0347_RS21530 or HMPREF0347_RS17500

149. Lysophospholipase L1 (2-acylglycerophosphoglycerol, n-C16:1), EC 3.1.1.5
   1-Acyl-sn-glycero-3-phosphoglycerol (n-C16:1) + H2O → Glycerophosphoglycerol + H+ + Hexadecenoate (n-C16:1)  (cytosol)
   Genes: HMPREF0347_RS21530 or HMPREF0347_RS17500 or WP_002389382.1

150. Lysophospholipase L1 (2-acylglycerophosphoglycerol, n-C18:0), EC 3.1.1.5
   1-Acyl-sn-glycero-3-phosphoglycerol (n-C18:0) + H2O → Glycerophosphoglycerol + H+ + octadecanoate (n-C18:0)  (cytosol)
   Genes: WP_002389382.1 or HMPREF0347_RS17500 or HMPREF0347_RS21530

151. Lysophospholipase L1 (2-acylglycerophosphoglycerol, n-C18:1), EC 3.1.1.5
   1-Acyl-sn-glycero-3-phosphoglycerol (n-C18:1) + H2O → Glycerophosphoglycerol + H+ + octadecenoate (n-C18:1)  (cytosol)
   Genes: HMPREF0347_RS17500 or HMPREF0347_RS21530 or WP_002389382.1

152. Lysophospholipase L2 (2-acylglycerophosphotidate, n-C12:0), EC 3.1.1.5
   2-dodecanoyl-sn-glycerol 3-phosphate + H2O → laurate + Glycerol 3-phosphate + 2 H+  (cytosol)
   Genes: WP_002389382.1 or HMPREF0347_RS21530 or HMPREF0347_RS17500

153. Lysophospholipase L2 (2-acylglycerophosphotidate, n-C14:0), EC 3.1.1.5
   2-tetradecanoyl-sn-glycerol 3-phosphate + H2O → Glycerol 3-phosphate + 2 H+ + tetradecanoate (n-C14:0)  (cytosol)
   Genes: WP_002389382.1 or HMPREF0347_RS21530 or HMPREF0347_RS17500

154. Lysophospholipase L2 (2-acylglycerophosphotidate, n-C14:1), EC 3.1.1.5
   2-tetradec-7-enoyl-sn-glycerol 3-phosphate + H2O → Glycerol 3-phosphate + 2 H+ + tetradecenoate (n-C14:1)  (cytosol)
   Genes: WP_002389382.1 or HMPREF0347_RS21530 or HMPREF0347_RS17500

155. Lysophospholipase L2 (2-acylglycerophosphotidate, n-C16:0), EC 3.1.1.5
   2-hexadecanoyl-sn-glycerol 3-phosphate + H2O → Glycerol 3-phosphate + 2 H+ + Hexadecanoate (n-C16:0)  (cytosol)
   Genes: HMPREF0347_RS17500 or HMPREF0347_RS21530 or WP_002389382.1

156. Lysophospholipase L2 (2-acylglycerophosphotidate, n-C16:1), EC 3.1.1.5
   2-hexadec-9-enoyl-sn-glycerol 3-phosphate + H2O → Glycerol 3-phosphate + 2 H+ + Hexadecenoate (n-C16:1)  (cytosol)
   Genes: WP_002389382.1 or HMPREF0347_RS17500 or HMPREF0347_RS21530

157. Lysophospholipase L2 (2-acylglycerophosphotidate, n-C18:0), EC 3.1.1.5
   2-octadecanoyl-sn-glycerol 3-phosphate + H2O → Glycerol 3-phosphate + 2 H+ + octadecanoate (n-C18:0)  (cytosol)
   Genes: HMPREF0347_RS21530 or HMPREF0347_RS17500 or WP_002389382.1

158. Lysophospholipase L2 (2-acylglycerophosphotidate, n-C18:1), EC 3.1.1.5
   2-octadec-11-enoyl-sn-glycerol 3-phosphate + H2O → Glycerol 3-phosphate + 2 H+ + octadecenoate (n-C18:1)  (cytosol)
   Genes: WP_002389382.1 or HMPREF0347_RS21530 or HMPREF0347_RS17500

159. Lysophospholipase L2 (2-acylglycerophosphoethanolamine, n-C12:0), EC 3.1.1.5
   2-Acyl-sn-glycero-3-phosphoethanolamine (n-C12:0) + H2O → laurate + sn-Glycero-3-phosphoethanolamine + H+  (cytosol)
   Genes: HMPREF0347_RS17500 or HMPREF0347_RS21530 or WP_002389382.1

160. Lysophospholipase L2 (2-acylglycerophosphoethanolamine, n-C14:0), EC 3.1.1.5
   2-Acyl-sn-glycero-3-phosphoethanolamine (n-C14:0) + H2O → sn-Glycero-3-phosphoethanolamine + H+ + tetradecanoate (n-C14:0)  (cytosol)
   Genes: HMPREF0347_RS21530 or HMPREF0347_RS17500 or WP_002389382.1

161. Lysophospholipase L2 (2-acylglycerophosphoethanolamine, n-C14:1), EC 3.1.1.5
   2-Acyl-sn-glycero-3-phosphoethanolamine (n-C14:1) + H2O → sn-Glycero-3-phosphoethanolamine + H+ + tetradecenoate (n-C14:1)  (cytosol)
   Genes: HMPREF0347_RS21530 or HMPREF0347_RS17500 or WP_002389382.1

162. Lysophospholipase L2 (2-acylglycerophosphoethanolamine, n-C16:0), EC 3.1.1.5
   2-Acyl-sn-glycero-3-phosphoethanolamine (n-C16:0) + H2O → sn-Glycero-3-phosphoethanolamine + H+ + Hexadecanoate (n-C16:0)  (cytosol)
   Genes: HMPREF0347_RS17500 or HMPREF0347_RS21530 or WP_002389382.1

163. Lysophospholipase L2 (2-acylglycerophosphoethanolamine, n-C16:1), EC 3.1.1.5
   2-Acyl-sn-glycero-3-phosphoethanolamine (n-C16:1) + H2O → sn-Glycero-3-phosphoethanolamine + H+ + Hexadecenoate (n-C16:1)  (cytosol)
   Genes: HMPREF0347_RS21530 or HMPREF0347_RS17500 or WP_002389382.1

164. Lysophospholipase L2 (2-acylglycerophosphoethanolamine, n-C18:0), EC 3.1.1.5
   2-Acyl-sn-glycero-3-phosphoethanolamine (n-C18:0) + H2O → sn-Glycero-3-phosphoethanolamine + H+ + octadecanoate (n-C18:0)  (cytosol)
   Genes: HMPREF0347_RS17500 or HMPREF0347_RS21530 or WP_002389382.1

165. Lysophospholipase L2 (2-acylglycerophosphoethanolamine, n-C18:1), EC 3.1.1.5
   2-Acyl-sn-glycero-3-phosphoethanolamine (n-C18:1) + H2O → sn-Glycero-3-phosphoethanolamine + H+ + octadecenoate (n-C18:1)  (cytosol)
   Genes: WP_002389382.1 or HMPREF0347_RS17500 or HMPREF0347_RS21530

166. Lysophospholipase L2 (2-acylglycerophosphoglycerol, n-C12:0), EC 3.1.1.5
   2-Acyl-sn-glycero-3-phosphoglycerol (n-C12:0) + H2O → laurate + Glycerophosphoglycerol + H+  (cytosol)
   Genes: WP_002389382.1 or HMPREF0347_RS17500 or HMPREF0347_RS21530

167. Lysophospholipase L2 (2-acylglycerophosphoglycerol, n-C14:0), EC 3.1.1.5
   2-Acyl-sn-glycero-3-phosphoglycerol (n-C14:0) + H2O → Glycerophosphoglycerol + H+ + tetradecanoate (n-C14:0)  (cytosol)
   Genes: WP_002389382.1 or HMPREF0347_RS21530 or HMPREF0347_RS17500

168. Lysophospholipase L2 (2-acylglycerophosphoglycerol, n-C14:1), EC 3.1.1.5
   2-Acyl-sn-glycero-3-phosphoglycerol (n-C14:1) + H2O → Glycerophosphoglycerol + H+ + tetradecenoate (n-C14:1)  (cytosol)
   Genes: HMPREF0347_RS17500 or HMPREF0347_RS21530 or WP_002389382.1

169. Lysophospholipase L2 (2-acylglycerophosphoglycerol, n-C16:0), EC 3.1.1.5
   2-Acyl-sn-glycero-3-phosphoglycerol (n-C16:0) + H2O → Glycerophosphoglycerol + H+ + Hexadecanoate (n-C16:0)  (cytosol)
   Genes: WP_002389382.1 or HMPREF0347_RS21530 or HMPREF0347_RS17500

170. Lysophospholipase L2 (2-acylglycerophosphoglycerol, n-C16:1), EC 3.1.1.5
   2-Acyl-sn-glycero-3-phosphoglycerol (n-C16:1) + H2O → Glycerophosphoglycerol + H+ + Hexadecenoate (n-C16:1)  (cytosol)
   Genes: WP_002389382.1 or HMPREF0347_RS21530 or HMPREF0347_RS17500

171. Lysophospholipase L2 (2-acylglycerophosphoglycerol, n-C18:0), EC 3.1.1.5
   2-Acyl-sn-glycero-3-phosphoglycerol (n-C18:0) + H2O → Glycerophosphoglycerol + H+ + octadecanoate (n-C18:0)  (cytosol)
   Genes: HMPREF0347_RS21530 or HMPREF0347_RS17500 or WP_002389382.1

172. Lysophospholipase L2 (2-acylglycerophosphoglycerol, n-C18:1), EC 3.1.1.5
   2-Acyl-sn-glycero-3-phosphoglycerol (n-C18:1) + H2O → Glycerophosphoglycerol + H+ + octadecenoate (n-C18:1)  (cytosol)
   Genes: WP_002389382.1 or HMPREF0347_RS21530 or HMPREF0347_RS17500

173. CTP:N-methylethanolamine-phosphate cytidylyltransferase
   N-methylethanolaminium phosphate(1-) + CTP + H+ ⇌ CDP-N-methylethanolamine + Diphosphate  (cytosol)
   Genes: WP_002366946.1 or HMPREF0347_RS14345 or WP_002388995.1

174. Serine-phosphoethanolamine ethanolaminephosphohydrolase
   H2O + Serine phosphoethanolamine ⇌ O-phosphonatoethanaminium(1-) + H+ + L-serine  (cytosol)
   Genes: HMPREF0347_RS16400

175. Phosphoethanolamine Cytidyltransferase, EC 2.7.7.14
   CTP + O-phosphonatoethanaminium(1-) + H+ → CDP-ethanolamine(1-) + Diphosphate  (cytosol)
   Genes: HMPREF0347_RS11755

176. Alkyl Acylglycerol Phosphoethanolamine Transferase
   1-alkyl 2-acylglycerol + CDP-ethanolamine(1-) + H+ → 1-alkyl 2-acylglycerol 3-phosphoethanolamine + CMP + H2O  (cytosol)
   Genes: HMPREF0347_RS10145 or WP_002355894.1

Subsystem: Glycerophospholipid metabolism